Selenium Metabolism (PW494631)

Organism: Escherichia coli O103:H2 str. 12009
Category: Metabolic
Propagated by homology from PW001894

Summary:
The selenium metabolism begins with the introduction of selenate and selenite to the cytosol through a sulphate permease system. Once in the cell, selenate can be reduced to selenite through nitrate reductases A and Z. Selenite then interacts with glutathione and 2 hydrogen ions resulting in the release of 2 water molecules, a hydroxide molecule, a glutathione disulfide and a selenodiglutathione. The latter compound then reacts with NADPH+H resulting in the release of a NADP, a glutathione and a glutathioselenol. Glutathiolselenol can then be oxidize resulting in a a glutathiolselenol ion which can then interact with a water molecule resulting in a release of glutathion and selenium Glutathiolselenol can also react with NADPH and hydrogen ion resulting in a release of glutathione, NADP, a hydroxide molecule and a hydrogen selenide. This compound can react in a reversible reaction by being oxidized resulting in a hydrogen selenide ion . This compound can then be phosphorylated by interacting with an ATP and releasing a AMP, a phosphate and a selenophosphate.